One subsystem of panGardnerella_vaginalis (korem-lab/pymgpipe), a genome-scale metabolic model of Gardnerella vaginalis: 13 reactions.

1. Hexosaminidase, EC 3.2.1.52
   N,N-diacetylchitobiose + H2O <-> 2 N-acetyl-D-glucosamine  (cytosol)

2. N-Acetylglucosamine 2-Epimerase, EC 5.1.3.8
   N-acetyl-D-glucosamine <-> N-acetyl-D-mannosamine  (cytosol)

3. N-Acetyl-D-Mannosamine Kinase, EC 2.7.1.60
   N-acetyl-D-mannosamine + ATP -> N-acetyl-D-mannosamine 6-phosphate(2-) + ADP + H+  (cytosol)

4. N-acetylmannosamine 6-phosphate epimerase, EC 5.1.3.9
   N-acetyl-D-mannosamine 6-phosphate(2-) <-> N-acetyl-D-glucosamine 6-phosphate(2-)  (cytosol)

5. N-Acetylglucosamine-6-Phosphate Deacetylase, EC 3.5.1.25
   N-acetyl-D-glucosamine 6-phosphate(2-) + H2O -> Acetate + D-Glucosamine 6-phosphate  (cytosol)

6. Glucosamine-6-Phosphate Deaminase, EC 3.5.99.6
   D-Glucosamine 6-phosphate + H2O -> D-Fructose 6-phosphate + Ammonium  (cytosol)

7. Glutamine-Fructose-6-Phosphate Transaminase, EC 2.6.1.16
   D-Fructose 6-phosphate + L-glutamine -> D-Glucosamine 6-phosphate + L-glutamate  (cytosol)

8. UDP-N-Acetylglucosamine Diphosphorylase, EC 2.7.7.23
   N-Acetyl-D-glucosamine 1-phosphate + H+ + UTP -> Diphosphate + UDP-N-acetyl-alpha-D-glucosamine(2-)  (cytosol)

9. UDP-N-acetylglucosamine 2-epimerase, EC 5.1.3.14
   UDP-N-acetyl-alpha-D-glucosamine(2-) <-> UDP-N-acetyl-D-mannosamine  (cytosol)

10. beta-1,4-N-acetylmannosaminyltransferase
   UDP-N-acetyl-D-mannosamine + Undecaprenyl diphospho N-acetyl-glucosamine <-> N-Acetyl-beta-D-mannosaminyl-1,4-N-acetyl-D- glucosaminyldiphosphoundecaprenol + H+ + UDP  (cytosol)

11. UDP-N-Acetylglucosamine 4-Epimerase, EC 5.1.3.2, 5.1.3.7
   UDP-N-acetyl-alpha-D-glucosamine(2-) <-> UDP-N-acetyl-D-galactosamine(2-)  (cytosol)

12. UDP-N-acetylglucosamine 1-carboxyvinyltransferase (EC 2.5.1.7)
   Phosphoenolpyruvate + UDP-N-acetyl-alpha-D-glucosamine(2-) <-> phosphate + UDP-N-acetyl-3-O-(1-carboxyvinyl)-D-glucosamine  (cytosol)

13. UDPgalactopyranose mutase, EC 5.4.99.9
   UDP-D-galactose(2-) -> UDP-D-galacto-1,4-furanose  (cytosol)

Subsystem: Aminosugar metabolism